One subsystem of 16bestgem Phytophthora infestans, a genome-scale metabolic model of Phytophthora infestans: 4 reactions and 6 genes.

1. GLDHase
   L-galactono-1,4-lactone + 2 an oxidized c-type cytochrome => L-ascorbate + 2 a reduced c-type cytochrome + 3 H+  (cytosol)
   Genes: (PITG_05465T0) or (PITG_00257T0)

2. GDP-mannose 3,5-epimerase
   GDP-α-D-mannose => GDP-β-L-galactose  (cytosol)
   Genes: PITG_14642T0

3. GDP-L-galactose phosphorylase
   phosphate + GDP-β-L-galactose => H+ + GDP + β-L-galactose 1-phosphate  (cytosol)
   Genes: PITG_02903T0

4. RXNQT-4142
   β-L-galactose 1-phosphate + H2O => L-galactopyranose + phosphate  (cytosol)
   Genes: PITG_07933T0 and PITG_21668T0

Genes: PITG_05465T0, PITG_00257T0, PITG_14642T0, PITG_02903T0, PITG_07933T0, PITG_21668T0

Subsystem: L-ascorbate biosynthesis I (L-galactose pathway)